Pathway: Fatty acid degradation - Salmonella enterica subsp. enterica serovar Typhimurium ST4/74
KEGG pathway seb00071
Organism: Salmonella enterica subsp. enterica serovar Typhimurium ST4/74 (Prokaryotes > Bacteria > Enterobacteria > Salmonella)
The steps and any description are KEGG's general ones. This genome's genes are matched to them by orthology.
Class: Metabolism > Lipid metabolism

beta-Oxidation (module M00087, complete in this genome)
1) Palmitoyl-CoA => trans-Hexadec-2-enoyl-CoA. Palmitoyl-CoA + FAD <=> trans-Hexadec-2-enoyl-CoA + FADH2 (R01279, EC 1.3.8.7, 1.3.99.-). Catalysed by acyl-CoA dehydrogenase: STM474_0883; acyl-CoA dehydrogenase: fadE (STM474_0324).
2) trans-Hexadec-2-enoyl-CoA <=> (S)-3-Hydroxyhexadecanoyl-CoA. (S)-3-Hydroxyhexadecanoyl-CoA <=> trans-Hexadec-2-enoyl-CoA + H2O (R04738, EC 4.2.1.17). Catalysed by 3-hydroxyacyl-CoA dehydrogenase / enoyl-CoA hydratase / 3-hydroxybutyryl-CoA epimerase: fadJ (STM474_2487); 3-hydroxyacyl-CoA dehydrogenase / enoyl-CoA hydratase / 3-hydroxybutyryl-CoA epimerase / enoyl-CoA isomerase: fadB (STM474_4161).
3) (S)-3-Hydroxyhexadecanoyl-CoA <=> 3-Oxopalmitoyl-CoA. (S)-3-Hydroxyhexadecanoyl-CoA + NAD+ <=> 3-Oxopalmitoyl-CoA + NADH + H+ (R04737, EC 1.1.1.35). Catalysed by 3-hydroxyacyl-CoA dehydrogenase / enoyl-CoA hydratase / 3-hydroxybutyryl-CoA epimerase: fadJ; 3-hydroxyacyl-CoA dehydrogenase / enoyl-CoA hydratase / 3-hydroxybutyryl-CoA epimerase / enoyl-CoA isomerase: fadB.
4) 3-Oxopalmitoyl-CoA <=> Tetradecanoyl-CoA + Acetyl-CoA. Tetradecanoyl-CoA + Acetyl-CoA <=> CoA + 3-Oxopalmitoyl-CoA (R03991, EC 2.3.1.16). Catalysed by acetyl-CoA acyltransferase: fadI (STM474_2488), fadA (STM474_4160).
5) Tetradecanoyl-CoA => trans-Tetradec-2-enoyl-CoA. Tetradecanoyl-CoA + FAD <=> trans-Tetradec-2-enoyl-CoA + FADH2 (R03990, EC 1.3.8.7, 1.3.99.-). Catalysed by acyl-CoA dehydrogenase: STM474_0883; acyl-CoA dehydrogenase: fadE.
6) trans-Tetradec-2-enoyl-CoA <=> (S)-3-Hydroxytetradecanoyl-CoA. (S)-3-Hydroxytetradecanoyl-CoA <=> trans-Tetradec-2-enoyl-CoA + H2O (R04740, EC 4.2.1.17). Catalysed by 3-hydroxyacyl-CoA dehydrogenase / enoyl-CoA hydratase / 3-hydroxybutyryl-CoA epimerase: fadJ; 3-hydroxyacyl-CoA dehydrogenase / enoyl-CoA hydratase / 3-hydroxybutyryl-CoA epimerase / enoyl-CoA isomerase: fadB.
7) (S)-3-Hydroxytetradecanoyl-CoA <=> 3-Oxotetradecanoyl-CoA. (S)-3-Hydroxytetradecanoyl-CoA + NAD+ <=> 3-Oxotetradecanoyl-CoA + NADH (R04739, EC 1.1.1.35). Catalysed by 3-hydroxyacyl-CoA dehydrogenase / enoyl-CoA hydratase / 3-hydroxybutyryl-CoA epimerase: fadJ; 3-hydroxyacyl-CoA dehydrogenase / enoyl-CoA hydratase / 3-hydroxybutyryl-CoA epimerase / enoyl-CoA isomerase: fadB.
8) 3-Oxotetradecanoyl-CoA <=> Lauroyl-CoA + Acetyl-CoA. Lauroyl-CoA + Acetyl-CoA <=> CoA + 3-Oxotetradecanoyl-CoA (R03858, EC 2.3.1.16). Catalysed by acetyl-CoA acyltransferase: fadI, fadA.
9) Lauroyl-CoA => 2-trans-Dodecenoyl-CoA. Lauroyl-CoA + FAD <=> 2-trans-Dodecenoyl-CoA + FADH2 (R03857, EC 1.3.8.7, 1.3.99.-). Catalysed by acyl-CoA dehydrogenase: STM474_0883; acyl-CoA dehydrogenase: fadE.
10) 2-trans-Dodecenoyl-CoA <=> (S)-3-Hydroxydodecanoyl-CoA. (S)-3-Hydroxydodecanoyl-CoA <=> 2-trans-Dodecenoyl-CoA + H2O (R04170, EC 4.2.1.17). Catalysed by 3-hydroxyacyl-CoA dehydrogenase / enoyl-CoA hydratase / 3-hydroxybutyryl-CoA epimerase: fadJ; 3-hydroxyacyl-CoA dehydrogenase / enoyl-CoA hydratase / 3-hydroxybutyryl-CoA epimerase / enoyl-CoA isomerase: fadB.
11) (S)-3-Hydroxydodecanoyl-CoA <=> 3-Oxododecanoyl-CoA. (S)-3-Hydroxydodecanoyl-CoA + NAD+ <=> 3-Oxododecanoyl-CoA + NADH + H+ (R04741, EC 1.1.1.35). Catalysed by 3-hydroxyacyl-CoA dehydrogenase / enoyl-CoA hydratase / 3-hydroxybutyryl-CoA epimerase: fadJ; 3-hydroxyacyl-CoA dehydrogenase / enoyl-CoA hydratase / 3-hydroxybutyryl-CoA epimerase / enoyl-CoA isomerase: fadB.
12) 3-Oxododecanoyl-CoA <=> Decanoyl-CoA + Acetyl-CoA. Decanoyl-CoA + Acetyl-CoA <=> CoA + 3-Oxododecanoyl-CoA (R04742, EC 2.3.1.16). Catalysed by acetyl-CoA acyltransferase: fadI, fadA.
13) Decanoyl-CoA => trans-Dec-2-enoyl-CoA. Decanoyl-CoA + FAD <=> trans-Dec-2-enoyl-CoA + FADH2 (R04754, EC 1.3.8.7, 1.3.99.-). Catalysed by acyl-CoA dehydrogenase: STM474_0883; acyl-CoA dehydrogenase: fadE.
14) trans-Dec-2-enoyl-CoA <=> (S)-Hydroxydecanoyl-CoA. (S)-Hydroxydecanoyl-CoA <=> trans-Dec-2-enoyl-CoA + H2O (R04744, EC 4.2.1.17). Catalysed by 3-hydroxyacyl-CoA dehydrogenase / enoyl-CoA hydratase / 3-hydroxybutyryl-CoA epimerase: fadJ; 3-hydroxyacyl-CoA dehydrogenase / enoyl-CoA hydratase / 3-hydroxybutyryl-CoA epimerase / enoyl-CoA isomerase: fadB.
15) (S)-Hydroxydecanoyl-CoA <=> 3-Oxodecanoyl-CoA. Reaction R04743. No gene is listed for this step.
16) 3-Oxodecanoyl-CoA <=> Octanoyl-CoA + Acetyl-CoA. Octanoyl-CoA + Acetyl-CoA <=> CoA + 3-Oxodecanoyl-CoA (R03778, EC 2.3.1.16). Catalysed by acetyl-CoA acyltransferase: fadI, fadA.
17) Octanoyl-CoA => trans-Oct-2-enoyl-CoA. Octanoyl-CoA + FAD <=> trans-Oct-2-enoyl-CoA + FADH2 (R03777, EC 1.3.8.7, 1.3.99.-). Catalysed by acyl-CoA dehydrogenase: STM474_0883; acyl-CoA dehydrogenase: fadE.
18) trans-Oct-2-enoyl-CoA <=> (S)-3-Hydroxyoctanoyl-CoA. (S)-3-Hydroxyoctanoyl-CoA <=> trans-Oct-2-enoyl-CoA + H2O (R04746, EC 4.2.1.17). Catalysed by 3-hydroxyacyl-CoA dehydrogenase / enoyl-CoA hydratase / 3-hydroxybutyryl-CoA epimerase: fadJ; 3-hydroxyacyl-CoA dehydrogenase / enoyl-CoA hydratase / 3-hydroxybutyryl-CoA epimerase / enoyl-CoA isomerase: fadB.
19) (S)-3-Hydroxyoctanoyl-CoA <=> 3-Oxooctanoyl-CoA. (S)-3-Hydroxyoctanoyl-CoA + NAD+ <=> 3-Oxooctanoyl-CoA + NADH + H+ (R04745, EC 1.1.1.35). Catalysed by 3-hydroxyacyl-CoA dehydrogenase / enoyl-CoA hydratase / 3-hydroxybutyryl-CoA epimerase: fadJ; 3-hydroxyacyl-CoA dehydrogenase / enoyl-CoA hydratase / 3-hydroxybutyryl-CoA epimerase / enoyl-CoA isomerase: fadB.
20) 3-Oxooctanoyl-CoA <=> Hexanoyl-CoA + Acetyl-CoA. Hexanoyl-CoA + Acetyl-CoA <=> CoA + 3-Oxooctanoyl-CoA (R04747, EC 2.3.1.16). Catalysed by acetyl-CoA acyltransferase: fadI, fadA.
21) Hexanoyl-CoA => trans-Hex-2-enoyl-CoA. Hexanoyl-CoA + FAD <=> trans-Hex-2-enoyl-CoA + FADH2 (R04751, EC 1.3.8.7, 1.3.99.-). Catalysed by acyl-CoA dehydrogenase: STM474_0883; acyl-CoA dehydrogenase: fadE.
22) trans-Hex-2-enoyl-CoA <=> (S)-Hydroxyhexanoyl-CoA. (S)-Hydroxyhexanoyl-CoA <=> trans-Hex-2-enoyl-CoA + H2O (R04749, EC 4.2.1.17). Catalysed by 3-hydroxyacyl-CoA dehydrogenase / enoyl-CoA hydratase / 3-hydroxybutyryl-CoA epimerase: fadJ; 3-hydroxyacyl-CoA dehydrogenase / enoyl-CoA hydratase / 3-hydroxybutyryl-CoA epimerase / enoyl-CoA isomerase: fadB.
23) (S)-Hydroxyhexanoyl-CoA <=> 3-Oxohexanoyl-CoA. (S)-Hydroxyhexanoyl-CoA + NAD+ <=> 3-Oxohexanoyl-CoA + NADH + H+ (R04748, EC 1.1.1.35). Catalysed by 3-hydroxyacyl-CoA dehydrogenase / enoyl-CoA hydratase / 3-hydroxybutyryl-CoA epimerase: fadJ; 3-hydroxyacyl-CoA dehydrogenase / enoyl-CoA hydratase / 3-hydroxybutyryl-CoA epimerase / enoyl-CoA isomerase: fadB.
24) 3-Oxohexanoyl-CoA <=> Butanoyl-CoA + Acetyl-CoA. Acetyl-CoA + Butanoyl-CoA <=> CoA + 3-Oxohexanoyl-CoA (R01177, EC 2.3.1.16, 2.3.1.9). Catalysed by acetyl-CoA C-acetyltransferase: yqeF (STM474_3166); acetyl-CoA acyltransferase: fadI, fadA.
25) Butanoyl-CoA => Crotonoyl-CoA. Butanoyl-CoA + FAD <=> FADH2 + Crotonoyl-CoA (R01175, EC 1.3.8.7, 1.3.99.-). Catalysed by acyl-CoA dehydrogenase: STM474_0883; acyl-CoA dehydrogenase: fadE.
26) Crotonoyl-CoA <=> (S)-3-Hydroxybutanoyl-CoA. (S)-3-Hydroxybutanoyl-CoA <=> Crotonoyl-CoA + H2O (R03026, EC 4.2.1.17). Catalysed by 3-hydroxyacyl-CoA dehydrogenase / enoyl-CoA hydratase / 3-hydroxybutyryl-CoA epimerase: fadJ; 3-hydroxyacyl-CoA dehydrogenase / enoyl-CoA hydratase / 3-hydroxybutyryl-CoA epimerase / enoyl-CoA isomerase: fadB.
27) (S)-3-Hydroxybutanoyl-CoA <=> Acetoacetyl-CoA. (S)-3-Hydroxybutanoyl-CoA + NAD+ <=> Acetoacetyl-CoA + NADH + H+ (R01975, EC 1.1.1.35). Catalysed by 3-hydroxyacyl-CoA dehydrogenase / enoyl-CoA hydratase / 3-hydroxybutyryl-CoA epimerase: fadJ; 3-hydroxyacyl-CoA dehydrogenase / enoyl-CoA hydratase / 3-hydroxybutyryl-CoA epimerase / enoyl-CoA isomerase: fadB.
28) Acetoacetyl-CoA <=> Acetyl-CoA. 2 Acetyl-CoA <=> CoA + Acetoacetyl-CoA (R00238, EC 2.3.1.16, 2.3.1.9). Catalysed by acetyl-CoA C-acetyltransferase: yqeF; acetyl-CoA acyltransferase: fadI, fadA.

Further reactions
  Hexadecanoic acid <=> Palmitoyl-CoA. ATP + Hexadecanoic acid + CoA <=> AMP + Palmitoyl-CoA + Diphosphate (R01280, EC 6.2.1.3). Catalysed by long-chain-fatty-acid---CoA ligase: fadD (STM474_1840).
  (S)-3-Hydroxybutanoyl-CoA <=> (R)-3-Hydroxybutanoyl-CoA (R03276, EC 5.1.2.3). Catalysed by 3-hydroxyacyl-CoA dehydrogenase / enoyl-CoA hydratase / 3-hydroxybutyryl-CoA epimerase: fadJ; 3-hydroxyacyl-CoA dehydrogenase / enoyl-CoA hydratase / 3-hydroxybutyryl-CoA epimerase / enoyl-CoA isomerase: fadB.
  Acyl-carrier protein + Long-chain fatty acid <=> Long-chain acyl-[acyl-carrier protein]. ATP + Long-chain fatty acid + Acyl-carrier protein <=> AMP + Diphosphate + Long-chain acyl-[acyl-carrier protein] (R01406, EC 6.2.1.20). Catalysed by acyl-[acyl-carrier-protein]-phospholipid O-acyltransferase / long-chain-fatty-acid--[acyl-carrier-protein] ligase: aas (STM474_3157).
  cis,cis-3,6-Dodecadienoyl-CoA <=> trans,cis-Lauro-2,6-dienoyl-CoA (R04756, EC 5.3.3.8). Catalysed by 3-hydroxyacyl-CoA dehydrogenase / enoyl-CoA hydratase / 3-hydroxybutyryl-CoA epimerase / enoyl-CoA isomerase: fadB.
  Primary alcohol <=> Aldehyde. Primary alcohol + NAD+ <=> Aldehyde + NADH + H+ (R00623, EC 1.1.1.1). Catalysed by alcohol dehydrogenase: STM474_4224; S-(hydroxymethyl)glutathione dehydrogenase / alcohol dehydrogenase: STM474_1639; acetaldehyde dehydrogenase / alcohol dehydrogenase: adhE (STM474_1766); alcohol dehydrogenase, propanol-preferring: adhP (STM474_1580).

Modules complete in this genome
  beta-Oxidation, acyl-CoA synthesis (M00086)
  beta-Oxidation (M00087)
